One subsystem of 179636.0 (lanl/friendlyNets), a genome-scale metabolic model of Alicycliphilus denitrificans: 12 reactions and 13 genes.
The model file names no subsystems; reactions are grouped by the subsystem or pathway that their identifiers have in BiGG, VMH, KEGG or MetaCyc, so a group may be only a fragment of its pathway.

1. ATP:(R)-glycerate 2-phosphotransferase, EC 2.7.1.-, 2.7.1.165, 2.7.1.31
   ATP + Glycerate → ADP + H+ + 2-Phospho-D-glycerate  (cytosol)
   Genes: QKD44985.1

2. ATP:D-Gluconate 6-phosphotransferase, EC 2.7.1.12
   GLCN + ATP → ADP + H+ + 6-Phospho-D-gluconate  (cytosol)
   Genes: QKD46288.1

3. 6-Phospho-D-gluconate hydro-lyase(2-dehydro-3-deoxy-6-phospho-D-gluconate-forming), EC 4.2.1.12
   6-Phospho-D-gluconate → H2O + 2-Keto-3-deoxy-6-phosphogluconate  (cytosol)
   Genes: QKD43833.1

4. 2-dehydro-3-deoxy-D-gluconate-6-phosphate D-glyceraldehyde-3-phosphate-lyase, EC 4.1.2.-, 4.1.2.14
   2-Keto-3-deoxy-6-phosphogluconate ⇌ Pyruvate + Glyceraldehyde3-phosphate  (cytosol)
   Genes: QKD43834.1

5. sedoheptulose-7-phosphate:D-glyceraldehyde-3-phosphate glyceronetransferase, EC 2.2.1.2
   Sedoheptulose7-phosphate + Glyceraldehyde3-phosphate ⇌ D-fructose-6-phosphate + D-Erythrose4-phosphate  (cytosol)
   Genes: QKD42958.1

6. Sedoheptulose-7-phosphate:D-glyceraldehyde-3-phosphate glycolaldehyde transferase, EC 2.2.1.1
   Glyceraldehyde3-phosphate + Sedoheptulose7-phosphate ⇌ ribose-5-phosphate + D-Xylulose5-phosphate  (cytosol)
   Genes: QKD44094.1 or QKD44093.1 or QKD44087.1 or QKD45965.1

7. D-ribose-5-phosphate aldose-ketose-isomerase, EC 5.3.1.6
   ribose-5-phosphate ⇌ D-Ribulose5-phosphate  (cytosol)
   Genes: QKD44259.1

8. D-Ribulose-5-phosphate 3-epimerase, EC 5.1.3.1
   D-Ribulose5-phosphate ⇌ D-Xylulose5-phosphate  (cytosol)
   Genes: QKD45863.1

9. D-Xylulose 5-phosphate D-glyceraldehyde-3-phosphate-lyase (adding phosphate; acetyl-phosphate-forming), EC 4.1.2.22, 4.1.2.9
   Phosphate + D-Xylulose5-phosphate → H2O + Glyceraldehyde3-phosphate + Acetylphosphate  (cytosol)
   Genes: QKD44699.1

10. TRANSALDOL-RXN, EC 2.2.1.2
   Glyceraldehyde3-phosphate + Sedoheptulose7-phosphate → D-Erythrose4-phosphate + 6-O-phosphonato-beta-D-fructofuranose  (cytosol)

11. ATP:D-ribose-5-phosphate diphosphotransferase, EC 2.7.6.1
   ATP + ribose-5-phosphate ⇌ AMP + H+ + PRPP  (cytosol)
   Genes: QKD43126.1

12. 6-Phospho-D-gluconate hydro-lyase(2-dehydro-3-deoxy-6-phospho-D-gluconate-forming), EC 4.2.1.12
   6-Phospho-D-gluconate → 2-Dehydro-3-deoxy-D-galactonate 6-phosphate + H2O  (cytosol)
   Genes: QKD43833.1

Genes: QKD43834.1, QKD44259.1, QKD43833.1, QKD45863.1, QKD44985.1, QKD42958.1, QKD43126.1, QKD44699.1, QKD44094.1, QKD44093.1, QKD44087.1, QKD45965.1, QKD46288.1

Subsystem: Pentose phosphate pathway